Glycerophospholipid metabolism in Mus musculus
Subsystem of ftinit_iMiceBrain_prerefined (BaloniLab/iMiceBrain), a genome-scale metabolic model of Mus musculus. It holds 138 reactions and 107 genes.

1. Choline O-acetyltransferase, EC 2.3.1.6
   Acetyl Coenzyme A + Choline ⇌ Acetylcholine + CoA  (nucleus)
   Genes: Chat

2. Diacylglycerol phosphate kinase (homo sapiens)
   ATP + Diglyceride → H+ + ADP + Phosphatidate  (nucleus)
   Genes: Dgkz or Dgki

3. Glycerol kinase, EC 2.7.1.30
   ATP + Glycerol → H+ + ADP + Glycerol 3-Phosphate  (mitochondrion)
   Genes: Gk or Gk2

4. CDP-Diacylglycerol-Glycerol-3-Phosphate 3-Phosphatidyltransferase
   Cytidine-5'-Diphosphate-Diacylglycerol + Glycerol 3-Phosphate → H+ + Cytidine 5'-Monophosphate + Phosphatidyl Glycerol Phosphate  (mitochondrion)
   Genes: Pgs1

5. Transport of Phosphatidyl Glycerol Phosphate, Mitochondrial
   H2O + Phosphatidyl Glycerol Phosphate → Orthophosphate + Phosphatidylglycerol  (mitochondrion)

6. CDP-Diacylglycerol:Phosphatidylglycerol 3-Phosphatidyltransferase
   Cytidine-5'-Diphosphate-Diacylglycerol + Phosphatidylglycerol → H+ + Cytidine 5'-Monophosphate + Cardiolipin  (mitochondrion)
   Genes: Crls1

7. Platelet-activating factor acetylhydrolase
   H2O + 1-Alkyl 2-Acteylglycerol 3-Phosphocholine → H+ + Acetate + 1-Alkyl 2-Lysoglycerol 3-Phosphocholine  (cytoplasm)
   Genes: Pafah2 or (Pafah1b2 and Pafah1b3) or (Pafah1b2 and Pafah1b3 and Pafah1b1)

8. Platelet-activating factor acetylhydrolase
   H2O + 1-Alkyl 2-Acteylglycerol 3-Phosphocholine → H+ + Acetate + 1-Alkyl 2-Lysoglycerol 3-Phosphocholine  (extracellular)
   Genes: Pla2g7

9. Choline phosphatase
   H2O + Phosphatidylcholine → H+ + Choline + Phosphatidate  (Golgi)
   Genes: Pld1

10. Phosphatidylethanolamine N-methyltransferase
   3 S-Adenosyl-L-Methionine + Phosphatidylethanolamine → 3 S-Adenosyl-L-Homocysteine + 3 H+ + Phosphatidylcholine  (endoplasmic_reticulum)
   Genes: Pemt

11. Choline phosphatase
   H2O + Phosphatidylcholine → H+ + Choline + Phosphatidate  (endoplasmic_reticulum)
   Genes: Pld1

12. Phospholipase A2
   H2O + Phosphatidylcholine → H+ + 1-Acyl-Sn-Glycero-3-Phosphocholine + R Total 2 Position  (extracellular)
   Genes: Pla2g5 or Pla2g1b or Pla2g12a or Pla2g2f or Pla2g2d or Pla2g2a or Pla2g10 or Pla2g2e

13. Phosphatidylserine decarboxylase
   H+ + Phosphatidylserine → CO2 + Phosphatidylethanolamine  (mitochondrion)
   Genes: Pisd

14. Phosphatidylethanolamine N-methyltransferase
   3 S-Adenosyl-L-Methionine + Phosphatidylethanolamine → 3 H+ + 3 S-Adenosyl-L-Homocysteine + Phosphatidylcholine  (mitochondrion)
   Genes: Pemt

15. Choline phosphatase
   H2O + Phosphatidylcholine → H+ + Phosphatidate + Choline  (mitochondrion)
   Genes: Pld1

16. Phosphatidate cytidylyltransferase
   H+ + Cytidine-5'-Triphosphate + Phosphatidate → Diphosphate + Cytidine-5'-Diphosphate-Diacylglycerol  (mitochondrion)
   Genes: Cds1 or Cds2

17. Phospholipase D
   H2O + Phosphatidylserine → H+ + Phosphatidate + L-Serine  (cytoplasm)
   Genes: Pld2

18. Phosphatidate cytidylyltransferase
   H+ + Phosphatidate + Cytidine-5'-Triphosphate → Diphosphate + Cytidine-5'-Diphosphate-Diacylglycerol  (cytoplasm)
   Genes: Cds1 or Cds2

19. Phosphatidylinositol synthase (Homo sapiens)
   Cytidine-5'-Diphosphate-Diacylglycerol + Myo-Inositol ⇌ H+ + Cytidine 5'-Monophosphate + 1-Phosphatidyl-1D-Myo-Inositol  (cytoplasm)
   Genes: Cdipt

20. Phosphatidylinositol 4-kinase
   ATP + 1-Phosphatidyl-1D-Myo-Inositol → ADP + H+ + 1-Phosphatidyl-1D-Myo-Inositol 4-Phosphate  (cytoplasm)
   Genes: Pi4kb or Pi4k2a or Pi4ka

21. Phosphatidylinositol 4-phosphate 5-kinase
   ATP + 1-Phosphatidyl-1D-Myo-Inositol 4-Phosphate → ADP + H+ + Phosphatidylinositol 4,5-Bisphosphate  (cytoplasm)
   Genes: Pikfyve or Pip4k2b or Pip4k2c or Pip5k1a or Pip5k1c or Pip5k1b or Pip4k2a

22. Formation of 1-Palmitoylglycerophosphoinositol by Phospholipase A2
   H2O + 1-Phosphatidyl-1D-Myo-Inositol → H+ + R Total 2 Position + 1-Palmitoylglycerophosphoinositol  (cytoplasm)
   Genes: Pla2g6 or Pla2g2a or Pla2g3 or Pla2g4a or Pla2g12a or Pla2g5 or Pla2g2f or Pla2g4b or Pla2g4e

23. Formation of 1-Arachidonoylglycerophosphoinositol by Phospholipase A2
   H2O + 1-Phosphatidyl-1D-Myo-Inositol → H+ + R Total 2 Position + 1-Arachidonoylglycerophosphoinositol  (cytoplasm)
   Genes: Pla2g6 or Pla2g2a or Pla2g3 or Pla2g4a or Pla2g12a or Pla2g5 or Pla2g2f or Pla2g4b or Pla2g4e

24. Cardiolipin synthase (homo sapiens)
   Cytidine-5'-Diphosphate-Diacylglycerol + Phosphatidylglycerol → H+ + Cytidine 5'-Monophosphate + Cardiolipin  (cytoplasm)
   Genes: Crls1

25. Phosphatidyl-CMP: glycerophosphate phosphatidyltransferase
   Cytidine-5'-Diphosphate-Diacylglycerol + Glycerol 3-Phosphate → H+ + Cytidine 5'-Monophosphate + Phosphatidyl Glycerol Phosphate  (cytoplasm)
   Genes: Pgs1

26. Lipase, Extracellular, Formation of 1-Linoleoylglycerol
   H2O + Diglyceride → H+ + R Total + 1-Linoleoylglycerol  (extracellular)
   Genes: Lpl or Cel

27. Lipase, Extracellular, Formation of 1-Oleoylglycerol
   H2O + Diglyceride → H+ + R Total + 1-Oleoylglycerol  (extracellular)
   Genes: Lpl or Cel

28. Lipase, Extracellular, Formation of 1-Palmitoylglycerol
   H2O + Diglyceride → H+ + R Total + 1-Palmitoylglycerol  (extracellular)
   Genes: Lpl or Cel

29. Lipase, Extracellular, Formation of 1-Stearoylglycerol
   H2O + Diglyceride → H+ + R Total + 1-Stearoylglycerol  (extracellular)
   Genes: Lpl or Cel

30. Lipase, Extracellular, Formation of 1-Linoleoylglycerol
   H2O + Diglyceride → H+ + R Total + 1-Arachidonoyl Glycerol  (extracellular)
   Genes: Lpl or Cel

31. Formation of O-Arachidonoyl Ethanolamine
   H2O + 1-Arachidonoyl-Sn-Glycero-3-Phosphoethanolamine → H+ + O-Arachidonoyl Ethanolamine + Phosphatidate  (extracellular)
   Genes: Pld1 or Pld2

32. Formation of C12:0-Ethanolamide
   H2O + 1-Didecanoylglycerophosphoethanolamine (C12:0 Pe) → Phosphatidate + C12:0-Ethanolamide, Didecanoyl Ethanolamide  (extracellular)
   Genes: Pld1 or Pld2

33. Formation of Dihomo-Gamma-Linolenoyl Ethanolamide
   H2O + 1-Dihomo-Linolenoylglycerophosphoethanolamine (20:3, Delta 8, 11, 14) → Phosphatidate + Dihomo-Gamma-Linolenoyl Ethanolamide  (extracellular)
   Genes: Pld1 or Pld2

34. Formation of Docosahexaenoyl Ethanolamide
   H2O + 1-Docosahexenoylglyceroethanolamine (Delta 4, 7, 10, 13, 16, 19), Lpe (22:6) → Phosphatidate + Docosahexaenoyl Ethanolamide  (extracellular)
   Genes: Pld1 or Pld2

35. Formation of Docosatetraenoyl Ethanolamide (22:4, Delta 7, 10, 13, 16)
   H2O + 1-Docosatetraenoyglycerophosphoethanolamine (22:4, Delta 7, 10, 13, 16) → Phosphatidate + Docosatetraenoyl Ethanolamide (22:4, Delta 7, 10, 13, 16)  (extracellular)
   Genes: Pld1 or Pld2

36. Formation of Heptadecanoyl Thanolamide (C17:0)
   H2O + 1-Pentadecanoylglycerophosphoethanolamine (C15:0 Pe) → Phosphatidate + Heptadecanoyl Thanolamide (C17:0)  (extracellular)
   Genes: Pld1 or Pld2

37. Formation of C16:1-Ethanolamide
   H2O + 1-Hexadecenoylglycerophosphoethanolamine (C16:1 Pe, Delta 9) → Phosphatidate + Hexadecenoyl Ethanolamide, C16:1-Ethanolamide (Delta 9)  (extracellular)
   Genes: Pld1 or Pld2

38. Formation of Oleoyl Ethanolamide
   H2O + 1-Oleoylglycerophosphoethanolamine (Delta 9) → Phosphatidate + Oleoyl Ethanolamide  (extracellular)
   Genes: Pld1 or Pld2

39. Formation of Linoleoyl Ethanolamide
   H2O + 1-Linoleoylglycerophosphoethanolamine (Delta 9,12) → Phosphatidate + Linoleoyl Ethanolamide  (extracellular)
   Genes: Pld1 or Pld2

40. Formation of Pentadecanoyl Thanolamide (C15:0)
   H2O + 1-Pentadecanoylglycerophosphoethanolamine (C15:0 Pe) → Phosphatidate + Pentadecanoyl Thanolamide (C15:0)  (extracellular)
   Genes: Pld1 or Pld2

41. Formation of Palmitoylethanolamide
   H2O + 1-Palmitoylglycerophosphoethanolamine → Phosphatidate + Palmitoylethanolamide  (extracellular)
   Genes: Pld1 or Pld2

42. Formation of Stearoyl Ethanolamide
   H2O + 1-Stearoylglycerophosphoethanolamine → Phosphatidate + Stearoyl Ethanolamide  (extracellular)
   Genes: Pld1 or Pld2

43. Formation of C14:0-Ethanolamide
   H2O + 1-Didecanoylglycerophosphoethanolamine (C12:0 Pe) → Phosphatidate + C14:0-Ethanolamide, Tetradecanoyl Ethanolamide  (extracellular)
   Genes: Pld1 or Pld2

44. Formation of C13:0-Ethanolamide
   H2O + 1-Tridecanoylglycerophosphoethanolamine (C13:0 Pe) → Phosphatidate + Tridecanoyl Thanolamide (C13:0)  (extracellular)
   Genes: Pld1 or Pld2

45. Lipoprotein Lipase
   H2O + Tags-Chylomicron-Pool → 1,2-Diacylglycerol-Chylomicron-Pool + Fatty-Acid-Chylomicron-Pool  (extracellular)
   Genes: Lpl

46. Triacylglycerol Lipase
   H2O + 1,2-Diacylglycerol-Chylomicron-Pool → Fatty-Acid-Chylomicron-Pool + Monoacylglycerol-Chylomicron-Pool  (extracellular)
   Genes: Lipe or Pnpla3 or Lipg or Aadac or Dagla or Daglb or Pnliprp2 or Lipc or Cel or Pnlip or Pnpla2 or Lipf or Pnliprp1

47. ATP:Glycerone Phosphotransferase
   ATP + Glycerone → H+ + ADP + Dihydroxyacetone Phosphate  (extracellular)
   Genes: Tkfc

48. Choline O-acetyltransferase, EC 2.3.1.6
   Acetyl Coenzyme A + Choline ⇌ CoA + Acetylcholine  (cytoplasm)
   Genes: Chat

49. Acetylcholinesterase
   H2O + Acetylcholine → H+ + Acetate + Choline  (cytoplasm)
   Genes: Ache or Bche

50. Choline kinase, EC 2.7.1.32
   ATP + Choline → ADP + H+ + Choline Phosphate  (cytoplasm)
   Genes: Chkb or Chka

51. Choline phosphate phosphatase, EC 3.1.3.75
   H2O + Choline Phosphate → Orthophosphate + Choline  (cytoplasm)
   Genes: Phospho1

52. Choline phosphate cytididyltransferase, EC 2.7.7.15
   H+ + Cytidine-5'-Triphosphate + Choline Phosphate → Diphosphate + Cytidine-5'-Diphosphatecholine  (cytoplasm)
   Genes: Pcyt1a or Pcyt1b

53. Diacylglycerol Cholinephosphotransferase
   Cytidine-5'-Diphosphatecholine + 1,2-Diacylglycerol-Ld-Pc-Pool → H+ + Cytidine 5'-Monophosphate + Phosphatidylcholine  (cytoplasm)
   Genes: Chpt1 or Cept1

54. Choline phosphatase
   H2O + Phosphatidylcholine → H+ + Phosphatidate + Choline  (cytoplasm)
   Genes: Pld2 or Pld1

55. Phospholipase A2
   H2O + Phosphatidylcholine → H+ + R Total 2 Position + 1-Acyl-Sn-Glycero-3-Phosphocholine  (cytoplasm)
   Genes: Pla2g6 or Pla2g2a or Pla2g3 or Pla2g4a or Pla2g12a or Pla2g5 or Pla2g2f or Pla2g4b or Pla2g4e

56. Lysophospholipase
   H2O + 1-Acyl-Sn-Glycero-3-Phosphocholine → H+ + R Total + Glycerophosphocholine  (cytoplasm)
   Genes: Pla2g4a or 12735

57. Sn-Glycero-3-Phosphocholine Cholinephosphohydrolase
   H2O + Glycerophosphocholine → H+ + Choline Phosphate + Glycerol  (cytoplasm)
   Genes: Enpp6

58. Glycerol kinase, EC 2.7.1.30
   ATP + Glycerol → ADP + H+ + Glycerol 3-Phosphate  (cytoplasm)
   Genes: Gk or Gk2

59. Sphingomyelin Synthase, Formation of Sm (D18:1/14:0)
   Phosphatidylcholine + N-Acylsphingosine → Diglyceride + Sm (D18:1/14:0), Sphingomyelin  (cytoplasm)
   Genes: Sgms1 or Sgms2

60. Diacylglycerol phosphate kinase (homo sapiens)
   ATP + Diglyceride → ADP + H+ + Phosphatidate  (cytoplasm)
   Genes: Dgki or Dgkb or Dgkz or Dgkh or Dgkg or Dgkd or Dgka or Dgke or Dgkq

61. Sphingomyelin Synthase, Formation of Sm (D18:1/21:0)
   Phosphatidylcholine + N-Acylsphingosine → Diglyceride + Sm (D18:1/21:0), Sphingomyelin  (cytoplasm)
   Genes: Sgms1 or Sgms2

62. Sphingomyelin Synthase, Formation of Sm (D18:1/22:1)
   Phosphatidylcholine + N-Acylsphingosine → Diglyceride + Sm (D18:1/22:1), Sphingomyelin  (cytoplasm)
   Genes: Sgms1 or Sgms2

63. Sphingomyelin Synthase, Formation of Sm (D18:1/22:0)
   Phosphatidylcholine + N-Acylsphingosine → Diglyceride + Sm (D18:1/22:0), Sphingomyelin  (cytoplasm)
   Genes: Sgms1 or Sgms2

64. Sphingomyelin Synthase, Formation of Sm (D18:1/23:0)
   Phosphatidylcholine + N-Acylsphingosine → Diglyceride + Sm (D18:1/23:0), Sphingomyelin  (cytoplasm)
   Genes: Sgms1 or Sgms2

65. Sphingomyelin Synthase, Formation of Sm (D18:0/24:1)
   Phosphatidylcholine + N-Acylsphingosine → Diglyceride + Sm (D18:0/24:1), Sphingomyelin  (cytoplasm)
   Genes: Sgms1 or Sgms2

66. Sphingomyelin Synthase, Formation of Sm (D18:0/24:0)
   Phosphatidylcholine + N-Acylsphingosine → Diglyceride + Sm (D18:0/24:0), Sphingomyelin  (cytoplasm)
   Genes: Sgms1 or Sgms2

67. Sphingomyelin Synthase, Formation of Sm (D18:0/24:0)
   Phosphatidylcholine + N-Acylsphingosine → Diglyceride + Sm (D18:0/25:0), Sphingomyelin  (cytoplasm)
   Genes: Sgms1 or Sgms2

68. Sphingomyelin Synthase, Formation of Sm (D18:1/15:0)
   Phosphatidylcholine + N-Acylsphingosine → Diglyceride + Sm (D18:1/15:0), Sphingomyelin  (cytoplasm)
   Genes: Sgms1 or Sgms2

69. Sphingomyelin Synthase, Formation of Sm (D18:1/16:1)
   Phosphatidylcholine + N-Acylsphingosine → Diglyceride + Sm (D18:1/16:1), Sphingomyelin  (cytoplasm)
   Genes: Sgms1 or Sgms2

70. Sphingomyelin Synthase, Formation of Sm (D18:1/16:0)
   Phosphatidylcholine + N-Acylsphingosine → Diglyceride + Sm (D18:1/16:0), Sphingomyelin  (cytoplasm)
   Genes: Sgms1 or Sgms2

71. Sphingomyelin Synthase, Formation of Sm (D18:1/17:0)
   Phosphatidylcholine + N-Acylsphingosine → Diglyceride + Sm (D18:1/17:0), Sphingomyelin  (cytoplasm)
   Genes: Sgms1 or Sgms2

72. Sphingomyelin Synthase, Formation of Sm (D18:1/18:0)
   Phosphatidylcholine + N-Acylsphingosine → Diglyceride + Sm (D18:1/18:0), Sphingomyelin  (cytoplasm)
   Genes: Sgms1 or Sgms2

73. Sphingomyelin Synthase, Formation of Sm (D18:1/18:1)
   Phosphatidylcholine + N-Acylsphingosine → Diglyceride + Sm (D18:1/18:1), Sphingomyelin  (cytoplasm)
   Genes: Sgms1 or Sgms2

74. Sphingomyelin Synthase, Formation of Sm (D18:1/20:1)
   Phosphatidylcholine + N-Acylsphingosine → Diglyceride + Sm (D18:1/20:1), Sphingomyelin  (cytoplasm)
   Genes: Sgms1 or Sgms2

75. Sphingomyelin Synthase, Formation of Sm (D18:1/20:0)
   Phosphatidylcholine + N-Acylsphingosine → Diglyceride + Sm (D18:1/20:0), Sphingomyelin  (cytoplasm)
   Genes: Sgms1 or Sgms2

76. Formation of 1-Myristoylglycerophosphocholine by Phospholipase A2
   H2O + Phosphatidylcholine → H+ + R Total 2 Position + 1-Myristoylglycerophosphocholine  (cytoplasm)
   Genes: Pla2g6 or Pla2g2a or Pla2g3 or Pla2g4a or Pla2g12a or Pla2g5 or Pla2g2f or Pla2g4b or Pla2g4e

77. Formation of 1-Oleoylglycerophosphocholine (Delta 9) by Phospholipase A2
   H2O + Phosphatidylcholine → H+ + R Total 2 Position + 1-Oleoylglycerophosphocholine (Delta 9)  (cytoplasm)
   Genes: Pla2g6 or Pla2g2a or Pla2g3 or Pla2g4a or Pla2g12a or Pla2g5 or Pla2g2f or Pla2g4b or Pla2g4e

78. Formation of 1-Palmitoleoylglycerophosphocholine (Delta 9) by Phospholipase A2
   H2O + Phosphatidylcholine → H+ + R Total 2 Position + 1-Palmitoleoylglycerophosphocholine (Delta 9)  (cytoplasm)
   Genes: Pla2g6 or Pla2g2a or Pla2g3 or Pla2g4a or Pla2g12a or Pla2g5 or Pla2g2f or Pla2g4b or Pla2g4e

79. Formation of 1-Palmitoylglycerophosphocholine by Phospholipase A2
   H2O + Phosphatidylcholine → H+ + R Total 2 Position + 1-Palmitoylglycerophosphocholine  (cytoplasm)
   Genes: Pla2g6 or Pla2g2a or Pla2g3 or Pla2g4a or Pla2g12a or Pla2g5 or Pla2g2f or Pla2g4b or Pla2g4e

80. Formation of 1-Stearoylglycerophosphocholine by Phospholipase A2
   H2O + Phosphatidylcholine → H+ + R Total 2 Position + 1-Stearoylglycerophosphocholine  (cytoplasm)
   Genes: Pla2g6 or Pla2g2a or Pla2g3 or Pla2g4a or Pla2g12a or Pla2g5 or Pla2g2f or Pla2g4b or Pla2g4e

81. Formation of 2-Linoleoylglycerophosphocholine by Phospholipase A2
   H2O + Phosphatidylcholine → H+ + R Total 2 Position + 2-Linoleoylglycerophosphocholine  (cytoplasm)
   Genes: Pla2g6 or Pla2g2a or Pla2g3 or Pla2g4a or Pla2g12a or Pla2g5 or Pla2g2f or Pla2g4b or Pla2g4e

82. Formation of 2-Oleoylglycerophosphocholine by Phospholipase A2
   H2O + Phosphatidylcholine → H+ + R Total 2 Position + 2-Oleoylglycerophosphocholine  (cytoplasm)
   Genes: Pla2g6 or Pla2g2a or Pla2g3 or Pla2g4a or Pla2g12a or Pla2g5 or Pla2g2f or Pla2g4b or Pla2g4e

83. Formation of 2-Palmitoylglycerophosphocholine by Phospholipase A2
   H2O + Phosphatidylcholine → H+ + R Total 2 Position + 2-Palmitoylglycerophosphocholine  (cytoplasm)
   Genes: Pla2g6 or Pla2g2a or Pla2g3 or Pla2g4a or Pla2g12a or Pla2g5 or Pla2g2f or Pla2g4b or Pla2g4e

84. Formation of 2-Stearoylglycerophosphocholine by Phospholipase A2
   H2O + Phosphatidylcholine → H+ + R Total 2 Position + 2-Stearoylglycerophosphocholine  (cytoplasm)
   Genes: Pla2g6 or Pla2g2a or Pla2g3 or Pla2g4a or Pla2g12a or Pla2g5 or Pla2g2f or Pla2g4b or Pla2g4e

85. Formation of 1-Pentadecanoylglycerophosphocholine, Sn1-Lpc (15:0) by Phospholipase A2
   H2O + Phosphatidylcholine → H+ + R Total 2 Position + 1-Pentadecanoylglycerophosphocholine, Sn1-Lpc (15:0)  (cytoplasm)
   Genes: Pla2g6 or Pla2g2a or Pla2g3 or Pla2g4a or Pla2g12a or Pla2g5 or Pla2g2f or Pla2g4b or Pla2g4e

86. Formation of 1-Arachidonoyl-Glycero-3-Phosphocholine by Phospholipase A2
   H2O + Phosphatidylcholine → H+ + R Total 2 Position + 1-Arachidonoyl-Glycero-3-Phosphocholine  (cytoplasm)
   Genes: Pla2g6 or Pla2g2a or Pla2g3 or Pla2g4a or Pla2g12a or Pla2g5 or Pla2g2f or Pla2g4b or Pla2g4e

87. Formation of 1-Octadeca-Trienoylglycerophosphocholine, Sn1-Lpc (18:3, Delta 9, 12, 15) by Phospholipase A2
   H2O + Phosphatidylcholine → H+ + R Total 2 Position + 1-Octadeca-Trienoylglycerophosphocholine, Sn1-Lpc (18:3, Delta 9, 12, 15)  (cytoplasm)
   Genes: Pla2g6 or Pla2g2a or Pla2g3 or Pla2g4a or Pla2g12a or Pla2g5 or Pla2g2f or Pla2g4b or Pla2g4e

88. Formation of 1-Octadeca-Trienoylglycerophosphocholine, Sn1-Lpc (18:3, Delta 6, 9, 12) by Phospholipase A2
   H2O + Phosphatidylcholine → H+ + R Total 2 Position + 1-Octadeca-Trienoylglycerophosphocholine, Sn1-Lpc (18:3, Delta 6, 9, 12)  (cytoplasm)
   Genes: Pla2g6 or Pla2g2a or Pla2g3 or Pla2g4a or Pla2g12a or Pla2g5 or Pla2g2f or Pla2g4b or Pla2g4e

89. Formation of 1-NoNADecanoylglycerophosphocholine, Sn1-Lpc (19:0) by Phospholipase A2
   H2O + Phosphatidylcholine → H+ + R Total 2 Position + 1-Nonadecanoylglycerophosphocholine, Sn1-Lpc (19:0)  (cytoplasm)
   Genes: Pla2g6 or Pla2g2a or Pla2g3 or Pla2g4a or Pla2g12a or Pla2g5 or Pla2g2f or Pla2g4b or Pla2g4e

90. Formation of 1-Eicosenoylglycerophosphocholine (Delta 11) , Sn1-Lpc (20:1) by Phospholipase A2
   H2O + Phosphatidylcholine → H+ + R Total 2 Position + 1-Eicosenoylglycerophosphocholine (Delta 11) ,Sn1-Lpc (20:1)  (cytoplasm)
   Genes: Pla2g6 or Pla2g2a or Pla2g3 or Pla2g4a or Pla2g12a or Pla2g5 or Pla2g2f or Pla2g4b or Pla2g4e

91. Formation of 1-Eicosatetraenoylglycerophosphocholine (Delta 8, 11, 14, 17), Sn1-Lpc (20:4) by Phospholipase A2
   H2O + Phosphatidylcholine → H+ + R Total 2 Position + 1-Eicosatetraenoylglycerophosphocholine (Delta 8, 11, 14, 17), Sn1-Lpc (20:4)  (cytoplasm)
   Genes: Pla2g6 or Pla2g2a or Pla2g3 or Pla2g4a or Pla2g12a or Pla2g5 or Pla2g2f or Pla2g4b or Pla2g4e

92. Formation of 1-Eicosapentenoylglycerophosphocholine (Delta 5, 8, 11, 14, 17), Sn1-Lpc (20:5) by Phospholipase A2
   H2O + Phosphatidylcholine → H+ + R Total 2 Position + 1-Eicosapentenoylglycerophosphocholine (Delta 5, 8, 11, 14, 17), Sn1-Lpc (20:5)  (cytoplasm)
   Genes: Pla2g6 or Pla2g2a or Pla2g3 or Pla2g4a or Pla2g12a or Pla2g5 or Pla2g2f or Pla2g4b or Pla2g4e

93. Formation of 1-Docosatetraenoylglycerophosphocholine (Delta 7, 10, 13, 16), Sn1-Lpc (22:4) by Phospholipase A2
   H2O + Phosphatidylcholine → H+ + R Total 2 Position + 1-Docosatetraenoylglycerophosphocholine (Delta 7, 10, 13, 16), Sn1-Lpc (22:4)  (cytoplasm)
   Genes: Pla2g6 or Pla2g2a or Pla2g3 or Pla2g4a or Pla2g12a or Pla2g5 or Pla2g2f or Pla2g4b or Pla2g4e

94. Formation of 1-Docosapentenoylglycerophosphocholine (Delta 7, 10, 13, 16, 19), Sn1-Lpc (22:5)-W3 by Phospholipase A2
   H2O + Phosphatidylcholine → H+ + R Total 2 Position + 1-Docosapentenoylglycerophosphocholine (Delta 7, 10, 13, 16, 19), Sn1-Lpc (22:5)-W3  (cytoplasm)
   Genes: Pla2g6 or Pla2g2a or Pla2g3 or Pla2g4a or Pla2g12a or Pla2g5 or Pla2g2f or Pla2g4b or Pla2g4e

95. Formation of 1-Docosapentenoylglycerophosphocholine (Delta 4, 7, 10, 13, 16), Sn1-Lpc (22:5)-W6 by Phospholipase A2
   H2O + Phosphatidylcholine → H+ + R Total 2 Position + 1-Docosapentenoylglycerophosphocholine (Delta 4, 7, 10, 13, 16), Sn1-Lpc (22:5)-W6  (cytoplasm)
   Genes: Pla2g6 or Pla2g2a or Pla2g3 or Pla2g4a or Pla2g12a or Pla2g5 or Pla2g2f or Pla2g4b or Pla2g4e

96. Formation of 1-Docosahexenoylglycerophosphocholine (Delta 4, 7, 10, 13, 16, 19), Sn1-Lpc (22:6) by Phospholipase A2
   H2O + Phosphatidylcholine → H+ + R Total 2 Position + 1-Docosahexenoylglycerophosphocholine (Delta 4, 7, 10, 13, 16, 19), Sn1-Lpc (22:6)  (cytoplasm)
   Genes: Pla2g6 or Pla2g2a or Pla2g3 or Pla2g4a or Pla2g12a or Pla2g5 or Pla2g2f or Pla2g4b or Pla2g4e

97. Formation of 1-Dihomo-Linolenoylglycerophosphocholine (20:3, Delta 8, 11, 14), Lysopc A C20:3 by Phospholipase A2
   H2O + Phosphatidylcholine → H+ + R Total 2 Position + 1-Dihomo-Linolenoylglycerophosphocholine (20:3, Delta 8, 11, 14), Lysopc A C20:3  (cytoplasm)
   Genes: Pla2g6 or Pla2g2a or Pla2g3 or Pla2g4a or Pla2g12a or Pla2g5 or Pla2g2f or Pla2g4b or Pla2g4e

98. Formation of 1-Lignocericylglycerophosphocholine (24:0), Lysopc A C24 by Phospholipase A2
   H2O + Phosphatidylcholine → H+ + R Total 2 Position + 1-Lignocericylglycerophosphocholine (24:0), Lysopc A C24  (cytoplasm)
   Genes: Pla2g6 or Pla2g2a or Pla2g3 or Pla2g4a or Pla2g12a or Pla2g5 or Pla2g2f or Pla2g4b or Pla2g4e

99. Formation of Lysopc A C26:1 (Delta 5) by Phospholipase A2
   H2O + Phosphatidylcholine → H+ + R Total 2 Position + Lysopc A C26:1 (Delta 5)  (cytoplasm)
   Genes: Pla2g6 or Pla2g2a or Pla2g3 or Pla2g4a or Pla2g12a or Pla2g5 or Pla2g2f or Pla2g4b or Pla2g4e

100. Formation of Lysopc A C28:1 (Delta 5) by Phospholipase A2
   H2O + Phosphatidylcholine → H+ + R Total 2 Position + Lysopc A C28:1 (Delta 5)  (cytoplasm)
   Genes: Pla2g6 or Pla2g2a or Pla2g3 or Pla2g4a or Pla2g12a or Pla2g5 or Pla2g2f or Pla2g4b or Pla2g4e

101. Formation of Lysopc A C28:0 by Phospholipase A2
   H2O + Phosphatidylcholine → H+ + R Total 2 Position + Lysopc A C28:0  (cytoplasm)
   Genes: Pla2g6 or Pla2g2a or Pla2g3 or Pla2g4a or Pla2g12a or Pla2g5 or Pla2g2f or Pla2g4b or Pla2g4e

102. Formation of 1-Docosahexaenoylglycerophosphocholine by Phospholipase A2
   H2O + Phosphatidylcholine → H+ + R Total 2 Position + 1-Docosahexaenoylglycerophosphocholine  (cytoplasm)
   Genes: Pla2g6 or Pla2g2a or Pla2g3 or Pla2g4a or Pla2g12a or Pla2g5 or Pla2g2f or Pla2g4b or Pla2g4e

103. Formation of 1-Eicosadienoylglycerophosphocholine (Delta 11, 14) by Phospholipase A2
   H2O + Phosphatidylcholine → H+ + R Total 2 Position + 1-Eicosadienoylglycerophosphocholine (Delta 11,14)  (cytoplasm)
   Genes: Pla2g6 or Pla2g2a or Pla2g3 or Pla2g4a or Pla2g12a or Pla2g5 or Pla2g2f or Pla2g4b or Pla2g4e

104. Formation of 1-Eicosatrienoylglycerophosphocholine (Delta 11, 14, 17) by Phospholipase A2
   H2O + Phosphatidylcholine → H+ + R Total 2 Position + 1-Eicosatrienoylglycerophosphocholine (Delta 11, 14, 17)  (cytoplasm)
   Genes: Pla2g6 or Pla2g2a or Pla2g3 or Pla2g4a or Pla2g12a or Pla2g5 or Pla2g2f or Pla2g4b or Pla2g4e

105. Formation of 1-Heptadecanoylglycerophosphocholine by Phospholipase A2
   H2O + Phosphatidylcholine → H+ + R Total 2 Position + 1-Heptadecanoylglycerophosphocholine  (cytoplasm)
   Genes: Pla2g6 or Pla2g2a or Pla2g3 or Pla2g4a or Pla2g12a or Pla2g5 or Pla2g2f or Pla2g4b or Pla2g4e

106. Formation of 1-Linoleoylglycerophosphocholine (Delta 9, 12) by Phospholipase A2
   H2O + Phosphatidylcholine → H+ + R Total 2 Position + 1-Linoleoylglycerophosphocholine (Delta 9,12)  (cytoplasm)
   Genes: Pla2g6 or Pla2g2a or Pla2g3 or Pla2g4a or Pla2g12a or Pla2g5 or Pla2g2f or Pla2g4b or Pla2g4e

107. Phospholipase D
   H2O + Phosphatidylcholine → H+ + Choline + Phosphatidate-Ld-Pc-Pool  (cytoplasm)
   Genes: Pld1 or Pld3 or Pld2 or Pld4 or Pld6

108. Phosphatidate Phosphatase
   H2O + Phosphatidate-Ld-Pc-Pool → Orthophosphate + 1,2-Diacylglycerol-Ld-Pc-Pool  (cytoplasm)
   Genes: Plpp1 or Lpin2 or Plppr2 or Plppr4 or Plppr3 or Lpin3 or Lpin1 or Plpp2 or Plpp5 or Plpp3 or Plpp4

109. Ethanolamine kinase, EC 2.7.1.82
   ATP + Ethanolamine → ADP + H+ + Ethanolamine Phosphate  (cytoplasm)
   Genes: Chka or Etnk1 or Etnk2 or Chkb

110. Ethanolamine phosphate phosphatase, EC 3.1.3.75
   H2O + Ethanolamine Phosphate → Orthophosphate + Ethanolamine  (cytoplasm)
   Genes: Phospho1

111. Phosphoethanolamine cytidyltransferase, EC 2.7.7.14
   H+ + Cytidine-5'-Triphosphate + Ethanolamine Phosphate → Diphosphate + Cytidine-5'-Diphosphate-Ethanolamine  (cytoplasm)
   Genes: Pcyt2

112. Ethanolaminephosphotransferase
   Cytidine-5'-Diphosphate-Ethanolamine + 1,2-Diacylglycerol-Ld-Pe-Pool → H+ + Cytidine 5'-Monophosphate + Phosphatidylethanolamine  (cytoplasm)
   Genes: Cept1 or Selenoi

113. Formation of 1-Oleoylglycerophosphoethanolamine (Delta 9) by Phospholipase A2
   H2O + Phosphatidylethanolamine → H+ + R Total 2 Position + 1-Oleoylglycerophosphoethanolamine (Delta 9)  (cytoplasm)
   Genes: Pla2g6 or Pla2g2a or Pla2g3 or Pla2g4a or Pla2g12a or Pla2g5 or Pla2g2f or Pla2g4b or Pla2g4e

114. Formation of 1-Palmitoylglycerophosphoethanolamine by Phospholipase A2
   H2O + Phosphatidylethanolamine → H+ + R Total 2 Position + 1-Palmitoylglycerophosphoethanolamine  (cytoplasm)
   Genes: Pla2g6 or Pla2g2a or Pla2g3 or Pla2g4a or Pla2g12a or Pla2g5 or Pla2g2f or Pla2g4b or Pla2g4e

115. Formation of 2-Linoleoylglycerophosphoethanolamine by Phospholipase A2
   H2O + Phosphatidylethanolamine → H+ + R Total 2 Position + 2-Linoleoylglycerophosphoethanolamine  (cytoplasm)
   Genes: Pla2g6 or Pla2g2a or Pla2g3 or Pla2g4a or Pla2g12a or Pla2g5 or Pla2g2f or Pla2g4b or Pla2g4e

116. Formation of 1-Arachidonoyl-Sn-Glycero-3-Phosphoethanolamine by Phospholipase A2
   H2O + Phosphatidylethanolamine → H+ + R Total 2 Position + 1-Arachidonoyl-Sn-Glycero-3-Phosphoethanolamine  (cytoplasm)
   Genes: Pla2g6 or Pla2g2a or Pla2g3 or Pla2g4a or Pla2g12a or Pla2g5 or Pla2g2f or Pla2g4b or Pla2g4e

117. Formation of 1-Eicosatrienoylglycerophosphoethanolamine (Delta 11, 14, 17), Lpe (20:3) by Phospholipase A2
   H2O + Phosphatidylethanolamine → H+ + R Total 2 Position + 1-Eicosatrienoylglycerophosphoethanolamine (Delta 11, 14, 17), Lpe (20:3)  (cytoplasm)
   Genes: Pla2g6 or Pla2g2a or Pla2g3 or Pla2g4a or Pla2g12a or Pla2g5 or Pla2g2f or Pla2g4b or Pla2g4e

118. Formation of 1-Docosahexenoylglyceroethanolamine (Delta 4, 7, 10, 13, 16, 19), Lpe (22:6) by Phospholipase A2
   H2O + Phosphatidylethanolamine → H+ + R Total 2 Position + 1-Docosahexenoylglyceroethanolamine (Delta 4, 7, 10, 13, 16, 19), Lpe (22:6)  (cytoplasm)
   Genes: Pla2g6 or Pla2g2a or Pla2g3 or Pla2g4a or Pla2g12a or Pla2g5 or Pla2g2f or Pla2g4b or Pla2g4e

119. Formation of 1-Docosatetraenoyglycerophosphoethanolamine (22:4, Delta 7, 10, 13, 16) by Phospholipase A2
   H2O + Phosphatidylethanolamine → H+ + R Total 2 Position + 1-Docosatetraenoyglycerophosphoethanolamine (22:4, Delta 7, 10, 13, 16)  (cytoplasm)
   Genes: Pla2g6 or Pla2g2a or Pla2g3 or Pla2g4a or Pla2g12a or Pla2g5 or Pla2g2f or Pla2g4b or Pla2g4e

120. Formation of 1-Dihomo-Linolenoylglycerophosphoethanolamine (20:3, Delta 8, 11, 14) by Phospholipase A2
   H2O + Phosphatidylethanolamine → H+ + R Total 2 Position + 1-Dihomo-Linolenoylglycerophosphoethanolamine (20:3, Delta 8, 11, 14)  (cytoplasm)
   Genes: Pla2g6 or Pla2g2a or Pla2g3 or Pla2g4a or Pla2g12a or Pla2g5 or Pla2g2f or Pla2g4b or Pla2g4e

121. Formation of 1-Didecanoylglycerophosphoethanolamine (C12:0 Pe) by Phospholipase A2
   H2O + Phosphatidylethanolamine → H+ + R Total 2 Position + 1-Didecanoylglycerophosphoethanolamine (C12:0 Pe)  (cytoplasm)
   Genes: Pla2g6 or Pla2g2a or Pla2g3 or Pla2g4a or Pla2g12a or Pla2g5 or Pla2g2f or Pla2g4b or Pla2g4e

122. Formation of 1-Myristoylglycerophosphoethanolamine (C14:0 Pe) by Phospholipase A2
   H2O + Phosphatidylethanolamine → H+ + R Total 2 Position + 1-Myristoylglycerophosphoethanolamine (C14:0 Pe)  (cytoplasm)
   Genes: Pla2g6 or Pla2g2a or Pla2g3 or Pla2g4a or Pla2g12a or Pla2g5 or Pla2g2f or Pla2g4b or Pla2g4e

123. Formation of 1-Hexadecenoylglycerophosphoethanolamine (C16:1 Pe, Delta 9) by Phospholipase A2
   H2O + Phosphatidylethanolamine → H+ + R Total 2 Position + 1-Hexadecenoylglycerophosphoethanolamine (C16:1 Pe, Delta 9)  (cytoplasm)
   Genes: Pla2g6 or Pla2g2a or Pla2g3 or Pla2g4a or Pla2g12a or Pla2g5 or Pla2g2f or Pla2g4b or Pla2g4e

124. Formation of 1-Tridecanoylglycerophosphoethanolamine (C13:0 Pe) by Phospholipase A2
   H2O + Phosphatidylethanolamine → H+ + R Total 2 Position + 1-Tridecanoylglycerophosphoethanolamine (C13:0 Pe)  (cytoplasm)
   Genes: Pla2g6 or Pla2g2a or Pla2g3 or Pla2g4a or Pla2g12a or Pla2g5 or Pla2g2f or Pla2g4b or Pla2g4e

125. Formation of 1-Pentadecanoylglycerophosphoethanolamine (C15:0 Pe) by Phospholipase A2
   H2O + Phosphatidylethanolamine → H+ + R Total 2 Position + 1-Pentadecanoylglycerophosphoethanolamine (C15:0 Pe)  (cytoplasm)
   Genes: Pla2g6 or Pla2g2a or Pla2g3 or Pla2g4a or Pla2g12a or Pla2g5 or Pla2g2f or Pla2g4b or Pla2g4e

126. Formation of 1-Heptadecanoylglycerophosphoethanolamine (C17:0 Pe) by Phospholipase A2
   H2O + Phosphatidylethanolamine → H+ + R Total 2 Position + 1-Heptadecanoylglycerophosphoethanolamine (C17:0 Pe)  (cytoplasm)
   Genes: Pla2g6 or Pla2g2a or Pla2g3 or Pla2g4a or Pla2g12a or Pla2g5 or Pla2g2f or Pla2g4b or Pla2g4e

127. Formation of 1-Linoleoylglycerophosphoethanolamine (Delta 9, 12) by Phospholipase A2
   H2O + Phosphatidylethanolamine → H+ + R Total 2 Position + 1-Linoleoylglycerophosphoethanolamine (Delta 9,12)  (cytoplasm)
   Genes: Pla2g6 or Pla2g2a or Pla2g3 or Pla2g4a or Pla2g12a or Pla2g5 or Pla2g2f or Pla2g4b or Pla2g4e

128. Phospholipase D
   H2O + Phosphatidylethanolamine → H+ + Ethanolamine + Phosphatidate-Ld-Pe-Pool  (cytoplasm)
   Genes: Pld1 or Pld3 or Pld2 or Pld4

129. Phosphatidate Phosphatase
   H2O + Phosphatidate-Ld-Pe-Pool → Orthophosphate + 1,2-Diacylglycerol-Ld-Pe-Pool  (cytoplasm)
   Genes: Plpp1 or Lpin2 or Plppr2 or Plppr4 or Plppr3 or Lpin3 or Lpin1 or Plpp2 or Plpp5 or Plpp3 or Plpp4

130. S-Adenosyl-L-Methionine:Phosphatidylethanolamine N-Methyltransferase
   S-Adenosyl-L-Methionine + Phosphatidylethanolamine → 2 H+ + S-Adenosyl-L-Homocysteine + Pe-Nme-Ld-Pool  (cytoplasm)
   Genes: Pemt

131. S-Adenosyl-L-Methionine:Phosphatidyl-N-Methylethanolamine N-Methyltransferase
   S-Adenosyl-L-Methionine + Pe-Nme-Ld-Pool → H+ + S-Adenosyl-L-Homocysteine + Phosphatidyl-N-Dimethylethanolamine  (cytoplasm)
   Genes: Pemt

132. S-Adenosyl-L-Methionine:Phosphatidyl-N-Dimethylethanolamine N-Methyltransferase
   S-Adenosyl-L-Methionine + Phosphatidyl-N-Dimethylethanolamine → S-Adenosyl-L-Homocysteine + Phosphatidylcholine  (cytoplasm)
   Genes: Pemt

133. Phosphatidylcholine:Sterol O-Acyltransferase
   Phosphatidylcholine + Cholesterol → 1-Acyl-Sn-Glycero-3-Phosphocholine + Cholesterol Ester  (cytoplasm)
   Genes: Lcat

134. Ethanolamine-phosphate phospho-lyase (deaminating) EC:4.2.3.2
   H2O + Ethanolamine Phosphate → Ammonium + Orthophosphate + Acetaldehyde  (cytoplasm)
   Genes: Etnppl

135. 1-Acylglycerol-3-Phosphate O-Acyltransferase
   1-Acylglycerol-3P-Ld-Sm-Pool + Acyl Coenzyme A-Ld-Sm-Pool → CoA + Phosphatidate-Ld-Sm-Pool  (cytoplasm)
   Genes: Abhd5 or Agpat4 or Mboat2 or Agpat5 or Agpat3 or Agpat2 or Mboat1 or Lclat1 or Agpat1

136. Phosphatidate Phosphatase
   H2O + Phosphatidate-Ld-Sm-Pool → Orthophosphate + 1,2-Diacylglycerol-Ld-Sm-Pool  (cytoplasm)
   Genes: Plpp1 or Lpin2 or Plppr2 or Plppr4 or Plppr3 or Lpin3 or Lpin1 or Plpp2 or Plpp5 or Plpp3 or Plpp4

137. Triacylglycerol Lipase
   H2O + 1,2-Diacylglycerol-Ld-Sm-Pool → Fatty-Acid-Ld-Sm-Pool + 1-Acylglycerol-Ld-Sm-Pool  (cytoplasm)
   Genes: Lipe or Pnpla3 or Lipg or Aadac or Dagla or Daglb or Pnliprp2 or Lipc or Cel or Pnlip or Pnpla2 or Lipf or Pnliprp1

138. Acylglycerol Kinase
   ATP + 1-Acylglycerol-Ld-Sm-Pool → ADP + H+ + 1-Acylglycerol-3P-Ld-Sm-Pool  (cytoplasm)
   Genes: Agk

Genes: Cdipt, Cds1, Cds2, Chat, Phospho1, Pcyt1a, Pcyt1b, Chkb, Chka, Crls1, Dgki, Dgkb, Dgkz, Dgkh, Dgkg, Dgkd, Dgka, Dgke, Dgkq, Etnk1, Etnk2, Gk, Gk2, Pla2g4a, 12735, Pafah2, Pafah1b2, Pafah1b3, Pafah1b1, Pla2g7, Pld2, Pld1, Pcyt2, Pemt, Pgs1, Pikfyve, Pip4k2b, Pip4k2c, Pip5k1a, Pip5k1c, Pip5k1b, Pip4k2a, Pi4kb, Pi4k2a, Pi4ka, Pla2g6, Pla2g2a, Pla2g3, Pla2g12a, Pla2g5, Pla2g2f, Pla2g4b, Pla2g4e, Pla2g1b, Pla2g2d, Pla2g10, Pla2g2e, Pisd, Etnppl, Sgms1, Sgms2, Lpl, Cel, Lipe, Pnpla3, Lipg, Aadac, Dagla, Daglb, Pnliprp2, Lipc, Pnlip, Pnpla2, Lipf, Pnliprp1, Abhd5, Agpat4, Mboat2, Agpat5, Agpat3, Agpat2, Mboat1, Lclat1, Agpat1, Plpp1, Lpin2, Plppr2, Plppr4, Plppr3, Lpin3, Lpin1, Plpp2, Plpp5, Plpp3, Plpp4, Cept1, Selenoi, Chpt1, Pld3, Pld4, Pld6, Lcat, Ache, Bche, Agk, Tkfc, Enpp6